De Novo Triacylglycerol Biosynthesis TG(i-22:0/i-13:0/i-14:0) (SMP0107925, PW108966)

Organism: Rattus norvegicus
Category: Metabolic

Reactions and transport
1. NADH + Dihydroxyacetone phosphate + Hydrogen Ion => NAD + Glycerol 3-phosphate; catalysed by Glycerol-3-phosphate dehydrogenase [NAD(+)], cytoplasmic (Gpd1l)
2. Isodocosanoyl-CoA + Glycerol 3-phosphate => Coenzyme A + LPA(i-22:0/0:0); catalysed by Glycerol-3-phosphate acyltransferase 2, mitochondrial (Gpat2)
3. Transport: LPA(i-22:0/0:0) [Mitochondrial Outer Membrane] => LPA(i-22:0/0:0) [Endoplasmic Reticulum Membrane]
4. LPA(i-22:0/0:0) + Isotridecanoyl-CoA => Coenzyme A + PA(i-22:0/i-13:0); catalysed by 1-acylglycerol-3-phosphate O-acyltransferase 1
5. Water + PA(i-22:0/i-13:0) => DG(i-22:0/i-13:0/0:0) + Phosphate; catalysed by Lipin 2
6. DG(i-22:0/i-13:0/0:0) + Isotetradecanoyl-CoA => Coenzyme A + TG(i-22:0/i-13:0/i-14:0); catalysed by Diacylglycerol O-acyltransferase (Dgat1)

Linked pathways
Glycolysis via Dihydroxyacetone phosphate

Proteins
Glycerol-3-phosphate dehydrogenase [NAD(+)] (Gpd1l, D3ZAP9); Glycerol-3-phosphate acyltransferase 2, mitochondrial (Gpat2, D3ZI76); 1-acylglycerol-3-phosphate O-acyltransferase 1; Lipin 2; Diacylglycerol O-acyltransferase 1 (Dgat1, Q9ERM3)

Metabolites
Coenzyme A; DG(i-22:0/i-13:0/0:0); Dihydroxyacetone phosphate; Glycerol 3-phosphate; Hydrogen Ion; Isodocosanoyl-CoA; Isotetradecanoyl-CoA; Isotridecanoyl-CoA; LPA(i-22:0/0:0); NAD; NADH; PA(i-22:0/i-13:0); Phosphate; TG(i-22:0/i-13:0/i-14:0); Water

Summary
A triglyceride (TG, triacylglycerol, TAG, or triacylglyceride) is an ester derived from glycerol and three fatty acids. Triglycerides are the main constituents of body fat in humans and other animals, as well as vegetable fat. They are also present in the blood to enable the bidirectional transference of adipose fat and blood glucose from the liver, and are a major component of human skin oils (Wikipedia). De novo biosynthesis of triglycerides is also known as the phosphatidic acid pathway, and it is mainly associated with the liver and adipose tissue. All membrane-localized enzymes are coloured dark green in the image. First, dihydroxyacetone phosphate (or glycerone phosphate) from glycolysis is used by the cytosolic enzyme glycerol-3-phosphate dehydrogenase [NAD(+)] to synthesize sn-glycerol 3-phosphate. Second, the mitochondrial outer membrane enzyme glycerol-3-phosphate acyltransferase esterifies an acyl-group to the sn-1 position of sn-glycerol 3-phosphate to form 1-acyl-sn-glycerol 3-phosphate (lysophosphatidic acid or LPA). The next three steps are localized to the endoplasmic reticulum membrane. The enzyme 1-acyl-sn-glycerol-3-phosphate acyltransferase converts LPA into phosphatidic acid (1,2-diacyl-sn-glycerol 3-phosphate) by esterifying an acyl-group to the sn-2 position of the glycerol backbone. Next, magnesium-dependent phosphatidate phosphatase catalyzes the conversion of phosphatidic acid into diacylglycerol. Last, the enzyme diacylglycerol O-acyltransferase synthesizes triacylglycerol from diacylglycerol and a fatty acyl-CoA.